39777.9 (emmamglass/PATHGENN): fatty acid beta-oxidation II (peroxisome)
Organism: Veillonella atypica
3 reactions and 2 genes.
The model file names no subsystems; reactions are grouped by the subsystem or pathway that their identifiers have in BiGG, VMH, KEGG or MetaCyc, so a group may be only a fragment of its pathway.
The model names genes by KEGG entries, such as dalk:DSCA_58830. These are probably homologs, not this organism's own genes.

- Myristoyl-CoA + O2 => (2E)-Tetradecenoyl-CoA + H2O2 in the cytosol. Acyl-Coa Oxidase (EC 1.3.3.6), encoded by dalk:DSCA_58830.
- Palmitoyl-CoA + O2 => (2E)-Hexadecenoyl-CoA + H2O2 in the cytosol. Acyl-Coa Oxidase (EC 1.3.3.6), encoded by dalk:DSCA_58830.
- Hexanoyl-CoA + O2 => (2E)-Hexenoyl-CoA + H2O2 in the cytosol. Acyl-Coa Oxidase (EC 1.3.3.6), encoded by dalk:DSCA_58830 or ctc:CTC_01387.